One subsystem of Path2Models BMID000000140531, a genome-scale metabolic model of Escherichia coli O127:H6 (strain E2348/69 / EPEC): 4 reactions and 3 genes.
The model assigns no subsystems; reactions are grouped by the KEGG pathway of their KEGG reaction, so a group may be only a fragment of its pathway. Arrows are two-way because the pipeline did not curate directions.

reaction | equation | compartment | EC | gene rule | PMID
Digalactosylceramide galactohydrolase | H2O + lactosyl-N-acylsphingosine ⇌ D-galactosyl-N-acylsphingosine + D-galactopyranose | intracellular | 3.2.1.22 | E2348C_4447 | -
Sulfatide sulfohydrolase | 2 H(+) + D-galactosyl-N-acylsphingosine + sulfate ⇌ galactosylceramide sulfate + H2O | intracellular | 3.1.6.1, 3.1.6.8 | E2348C_4099 | -
R06099 | H2O + lactosyl-N-acylsphingosine ⇌ beta-D-glucosyl-(1<->1)-ceramide + D-galactopyranose | intracellular | 3.2.1.23 | E2348C_0299 | -
UDP-galactose:beta-D-glucosyl-(1<->1)-ceramide beta-1,4-galactosyltransferase | H(+) + UDP + lactosyl-N-acylsphingosine ⇌ beta-D-glucosyl-(1<->1)-ceramide + UDP-alpha-D-galactose | intracellular | 2.4.1.274, 2.4.1.275 | E2348C_0299 | -

Genes: E2348C_4447, E2348C_0299, E2348C_4099

Subsystem: Sphingolipid metabolism